Propanoate metabolism in Corynebacterium ulcerans FRC58
Subsystem of 1408268.58 (emmamglass/PATHGENN), a genome-scale metabolic model of Corynebacterium ulcerans FRC58. It holds 6 reactions and 10 genes.
The model file names no subsystems; reactions are grouped by the subsystem or pathway that their identifiers have in BiGG, VMH, KEGG or MetaCyc, so a group may be only a fragment of its pathway.
Gene identifiers with a prefix, such as cue:CULC0102_0393, appear to be sequence matches in KEGG and can belong to other species.

- 2-Hydroxybutyrate + NAD <=> NADH + H+ + 2-Oxobutyrate in the cytosol. 2-Hydroxybutyrate:NAD+ oxidoreductase (EC 1.1.1.27), encoded by cue:CULC0102_0393 or cuc:CULC809_02073.
- CoA + 2-Oxobutyrate <=> Formate + Propionyl-CoA in the cytosol. 2-Oxobutanoate formate lyase (EC 2.3.1.-, 2.3.1.54), encoded by cul:CULC22_00299 or cul:CULC22_00298.
- Pyruvate + D-methylmalonyl-CoA <=> Oxaloacetate + Propionyl-CoA in the cytosol. (S)-2-Methyl-3-oxopropanoyl-CoA:pyruvate carboxyltransferase (EC 2.1.3.1), encoded by cul:CULC22_00619.
- Pyruvate + Malonyl-CoA <=> Acetyl-CoA + Oxaloacetate in the cytosol. Malonyl-Coa:Pyruvate Carboxytransferase (EC 2.1.3.1), encoded by cul:CULC22_00620 or cpl:Cp3995_0580 or cul:CULC22_00619 or cul:CULC22_00621.
- Phosphate + Propionyl-CoA <=> CoA + Propionyl phosphate in the cytosol. PTAALT-RXN (EC 2.3.1.-, 2.3.1.222, 2.3.1.8), encoded by cul:CULC22_02066.
- Propionate + ATP <=> Propionyl phosphate + ADP in the cytosol. ATP:propanoate phosphotransferase (EC 2.7.2.1, 2.7.2.15), encoded by cul:CULC22_02065.